allOutput (diCenzo-GC/S_meliloti_pSymA_swapping): Glycerolipid metabolism
Organism: an organism or community that the file does not name
6 reactions and 19 genes.
The model file names no subsystems; reactions are grouped by the subsystem or pathway that their identifiers have in BiGG, VMH, KEGG or MetaCyc, so a group may be only a fragment of its pathway.

1. Glycerol:NAD+ oxidoreductase, EC 1.1.1.6
   NAD + Glycerol <=> H+ + NADH + Glycerone  (cytosol)
   Genes: smc02038

2. ATP:glycerone phosphotransferase, EC 2.7.1.29
   ATP + Glycerone <=> ADP + Glycerone-phosphate  (cytosol)
   Genes: smb20767 or (smb20307 or smb20313) or (smb20314 or smb20312)

3. Glycerol:NAD+ oxidoreductase, EC 1.1.1.-, 1.1.1.1, 1.1.1.21
   NAD + Glycerol <=> H+ + NADH + D-Glyceraldehyde  (cytosol)
   Genes: smc00105 or smc00680 or smc01816 or smc03929 or sma1296 or smc04270 or sma0263 or smc01582

4. D-Glyceraldehyde:NAD+ oxidoreductase, EC 1.2.1.3
   H2O + NAD + D-Glyceraldehyde => 2 H+ + NADH + Glycerate  (cytosol)
   Genes: sma0796 or sma0220

5. ATP:glycerol 3-phosphotransferase, EC 2.7.1.30
   ATP + Glycerol <=> ADP + Glycerol-3-phosphate  (cytosol)
   Genes: smb21009

6. UDP-sulfoquinovose:diacylglycerol alpha-D-sulfoquinovosyltransferase, EC 2.4.1.-
   1,2-Diacyl-sn-glycerol dioctadec-11-enoyl + UDP-6-sulfoquinovose <=> H+ + UDP + SQDG  (cytosol)
   Genes: smc04081 and smc03963

Genes: smb20767, smb20307, smb20313, smb20314, smb20312, smc02038, smc00105, smc00680, smc01816, smc03929, sma1296, smc04270, sma0263, smc01582, smb21009, sma0796, sma0220, smc04081, smc03963